A KEGG organism pathway
Organism: Enterococcus faecalis DENG1 (Prokaryotes > Bacteria > Bacilli > Enterococcus)
The steps and any description are KEGG's general ones. This genome's genes are matched to them by orthology.

## Reactions
Pyruvate => (S)-2-Acetolactate. (S)-2-Acetolactate + CO2 <=> 2 Pyruvate (R00226, EC 2.2.1.6). Catalysed by acetolactate synthase I/II/III large subunit: ilvB (DENG_01357).
3-Methyl-2-oxobutanoic acid => L-Valine. L-Valine + 2-Oxoglutarate <=> 3-Methyl-2-oxobutanoic acid + L-Glutamate (R01214, EC 2.6.1.42). Catalysed by branched-chain amino acid aminotransferase: ilvE (DENG_01976).
2-Oxobutanoate => (S)-2-Aceto-2-hydroxybutanoate. Pyruvate + 2-Oxobutanoate <=> (S)-2-Aceto-2-hydroxybutanoate + CO2 (R08648, EC 2.2.1.6). Catalysed by acetolactate synthase I/II/III large subunit: ilvB.
(S)-3-Methyl-2-oxopentanoic acid => L-Isoleucine. L-Isoleucine + 2-Oxoglutarate <=> (S)-3-Methyl-2-oxopentanoic acid + L-Glutamate (R02199, EC 2.6.1.42). Catalysed by branched-chain amino acid aminotransferase: ilvE.
3-Methyl-2-oxobutanoic acid <=> L-Valine. L-Valine + Pyruvate <=> 3-Methyl-2-oxobutanoic acid + L-Alanine (R01215, EC 2.6.1.66). Catalysed by alanine-synthesizing transaminase: alaA (DENG_01468).
L-Leucine <=> 4-Methyl-2-oxopentanoate. L-Leucine + 2-Oxoglutarate <=> 4-Methyl-2-oxopentanoate + L-Glutamate (R01090, EC 2.6.1.42). Catalysed by branched-chain amino acid aminotransferase: ilvE.

## Compounds on the reference map, across all species
Pyruvate; Acetyl-CoA; 2-Oxobutanoate; L-Leucine; 3-Methyl-2-oxobutanoic acid; L-Valine; L-Threonine; 4-Methyl-2-oxopentanoate; L-Isoleucine; (S)-3-Methyl-2-oxopentanoic acid; 2-Methylmaleate; alpha-Isopropylmalate; (R)-2-Methylmalate; 2-Isopropylmaleate; 3-Hydroxy-3-methyl-2-oxobutanoic acid; (2S)-2-Isopropyl-3-oxosuccinate; (R)-2,3-Dihydroxy-3-methylbutanoate; (2R,3S)-3-Isopropylmalate; (S)-2-Aceto-2-hydroxybutanoate; (R)-2,3-Dihydroxy-3-methylpentanoate; (S)-2-Acetolactate; D-erythro-3-Methylmalate; (R)-3-Hydroxy-3-methyl-2-oxopentanoate

This pathway is Valine, leucine and isoleucine biosynthesis - Enterococcus faecalis DENG1.
KEGG pathway efn00290
Class: Metabolism > Amino acid metabolism

## Related pathways
Glycine, serine and threonine metabolism; Valine, leucine and isoleucine degradation; Pyruvate metabolism
